A KEGG organism pathway
Organism: Nocardia wallacei (Prokaryotes > Bacteria > Actinomycetota > Nocardia) (part 3 of 3)
Projected from a reference pathway through KEGG orthologs, so not all of it need apply to this organism.

[Further reactions]
* ADP <=> ATP. ATP + NDP <=> ADP + Nucleoside triphosphate (R00331, EC 2.7.4.6). Catalysed by nucleoside-diphosphate kinase: ndk (NWFMUON74_54550).
* L-Glutamate 5-semialdehyde <=> L-Glutamyl 5-phosphate. L-Glutamate 5-semialdehyde + Orthophosphate + NADP+ <=> L-Glutamyl 5-phosphate + NADPH + H+ (R03313, EC 1.2.1.41). Catalysed by glutamate-5-semialdehyde dehydrogenase: proA (NWFMUON74_53880).
* N-Acetyl-L-glutamate 5-semialdehyde <=> N-Acetyl-L-glutamate 5-phosphate. N-Acetyl-L-glutamate 5-semialdehyde + Orthophosphate + NADP+ <=> N-Acetyl-L-glutamate 5-phosphate + NADPH + H+ (R03443, EC 1.2.1.38). Catalysed by N-acetyl-gamma-glutamyl-phosphate reductase: argC (NWFMUON74_46300).
* L-Ornithine <=> Putrescine. L-Ornithine <=> Putrescine + CO2 (R00670, EC 4.1.1.17). Catalysed by ornithine decarboxylase: NWFMUON74_23870.
* S-Adenosylmethioninamine + Putrescine <=> Spermidine. S-Adenosylmethioninamine + Putrescine <=> 5'-Methylthioadenosine + Spermidine (R01920, EC 2.5.1.16). Catalysed by spermidine synthase: NWFMUON74_23860.
* sn-Glycerol 3-phosphate <=> Glycerone phosphate. sn-Glycerol 3-phosphate + NAD+ <=> Glycerone phosphate + NADH + H+ (R00842, EC 1.1.1.94). Catalysed by glycerol-3-phosphate dehydrogenase (NAD(P)+): gpsA (NWFMUON74_20630).
* sn-Glycerol 3-phosphate <=> Glycerone phosphate. sn-Glycerol 3-phosphate + NADP+ <=> Glycerone phosphate + NADPH + H+ (R00844, EC 1.1.1.94). Catalysed by glycerol-3-phosphate dehydrogenase (NAD(P)+): gpsA.
* sn-Glycerol 3-phosphate <=> Glycerone phosphate. sn-Glycerol 3-phosphate + FAD <=> Glycerone phosphate + FADH2 (R00848, EC 1.1.5.3). Catalysed by glycerol-3-phosphate dehydrogenase: glpA (NWFMUON74_45490), glpD1 (NWFMUON74_54660), glpD2 (NWFMUON74_60740).
* sn-Glycerol 3-phosphate <=> 1-Acyl-sn-glycerol 3-phosphate. sn-Glycerol 3-phosphate + Acyl-CoA <=> 1-Acyl-sn-glycerol 3-phosphate + CoA (R00851, EC 2.3.1.15). Catalysed by glycerol-3-phosphate O-acyltransferase: plsB (NWFMUON74_06260).
* D-Ribulose 5-phosphate <=> D-Xylulose 5-phosphate (R01529, EC 5.1.3.1). Catalysed by ribulose-phosphate 3-epimerase: rpe (NWFMUON74_30490).
* 2-Polyprenyl-6-methoxy-1,4-benzoquinone <=> 2-Polyprenyl-3-methyl-6-methoxy-1,4-benzoquinone. 2-Polyprenyl-6-methoxy-1,4-benzoquinone + S-Adenosyl-L-methionine <=> 2-Polyprenyl-3-methyl-6-methoxy-1,4-benzoquinone + S-Adenosyl-L-homocysteine (R08774). Catalysed by demethylmenaquinone methyltransferase / 2-methoxy-6-polyprenyl-1,4-benzoquinol methylase: menG.
* D-Fructose 6-phosphate <=> D-Fructose 1,6-bisphosphate. ATP + D-Fructose 6-phosphate <=> ADP + D-Fructose 1,6-bisphosphate (R00756, EC 2.7.1.11). Catalysed by 6-phosphofructokinase 2: pfkB (NWFMUON74_37990); ATP-dependent phosphofructokinase / diphosphate-dependent phosphofructokinase: pfkA (NWFMUON74_19890).
* D-Fructose 1,6-bisphosphate <=> Glycerone phosphate + D-Glyceraldehyde 3-phosphate (R01068, EC 4.1.2.13). Catalysed by fructose-bisphosphate aldolase, class II: fbaA (NWFMUON74_66610), NWFMUON74_67970.
* D-Glyceraldehyde 3-phosphate <=> Glycerone phosphate (R01015, EC 5.3.1.1). Catalysed by triosephosphate isomerase (TIM): tpiA (NWFMUON74_41670).
* D-Glyceraldehyde 3-phosphate <=> 3-Phospho-D-glyceroyl phosphate. D-Glyceraldehyde 3-phosphate + Orthophosphate + NAD+ <=> 3-Phospho-D-glyceroyl phosphate + NADH + H+ (R01061, EC 1.2.1.12). Catalysed by glyceraldehyde 3-phosphate dehydrogenase (phosphorylating): NWFMUON74_36190, gapA (NWFMUON74_41690).
* D-Glyceraldehyde 3-phosphate + D-Fructose 6-phosphate <=> D-Erythrose 4-phosphate + D-Xylulose 5-phosphate. D-Fructose 6-phosphate + D-Glyceraldehyde 3-phosphate <=> D-Erythrose 4-phosphate + D-Xylulose 5-phosphate (R01067, EC 2.2.1.1). Catalysed by transketolase: tktA (NWFMUON74_41530).
* D-Glyceraldehyde 3-phosphate + Sedoheptulose 7-phosphate <=> D-Xylulose 5-phosphate + D-Ribose 5-phosphate. Sedoheptulose 7-phosphate + D-Glyceraldehyde 3-phosphate <=> D-Ribose 5-phosphate + D-Xylulose 5-phosphate (R01641, EC 2.2.1.1). Catalysed by transketolase: tktA.
* D-Ribose 5-phosphate <=> 5-Phospho-alpha-D-ribose 1-diphosphate. ATP + D-Ribose 5-phosphate <=> AMP + 5-Phospho-alpha-D-ribose 1-diphosphate (R01049, EC 2.7.6.1). Catalysed by ribose-phosphate pyrophosphokinase: prs (NWFMUON74_10270).
* D-Ribose 5-phosphate <=> D-Ribulose 5-phosphate (R01056, EC 5.3.1.6). Catalysed by ribose 5-phosphate isomerase B: NWFMUON74_21510, NWFMUON74_55080.
* D-Glyceraldehyde 3-phosphate + Sedoheptulose 7-phosphate <=> D-Erythrose 4-phosphate + D-Fructose 6-phosphate. Sedoheptulose 7-phosphate + D-Glyceraldehyde 3-phosphate <=> D-Erythrose 4-phosphate + D-Fructose 6-phosphate (R08575, EC 2.2.1.2). Catalysed by transaldolase: tal (NWFMUON74_41540).
* D-Fructose 6-phosphate <=> D-Fructose 1,6-bisphosphate. D-Fructose 1,6-bisphosphate + H2O <=> D-Fructose 6-phosphate + Orthophosphate (R00762, EC 3.1.3.11). Catalysed by fructose-1,6-bisphosphatase II: glpX (NWFMUON74_11390).
* D-Fructose 6-phosphate <=> D-Fructose 1,6-bisphosphate. Diphosphate + D-Fructose 6-phosphate <=> Orthophosphate + D-Fructose 1,6-bisphosphate (R00764, EC 2.7.1.90). Catalysed by ATP-dependent phosphofructokinase / diphosphate-dependent phosphofructokinase: pfkA.
* L-2-Aminoadipate <=> 2-Oxoadipate. L-2-Aminoadipate + 2-Oxoglutarate <=> 2-Oxoadipate + L-Glutamate (R01939, EC 2.6.1.39). Catalysed by 2-aminoadipate transaminase: avtA, NWFMUON74_60750.
* 2-Oxoadipate <=> Glutaryl-CoA. 2-Oxoadipate + CoA + NAD+ <=> Glutaryl-CoA + CO2 + NADH + H+ (R01933, EC 1.2.1.-). Catalysed by dihydrolipoyl dehydrogenase: NWFMUON74_52540, NWFMUON74_66880.
* Glutaryl-CoA <=> Crotonoyl-CoA. Glutaryl-CoA + Electron-transferring flavoprotein <=> Crotonoyl-CoA + Reduced electron-transferring flavoprotein + CO2 (R02488, EC 1.3.8.6). Catalysed by glutaryl-CoA dehydrogenase: NWFMUON74_11060.
* Cephalosporin C <=> (7R)-7-(5-Carboxy-5-oxopentanoyl)aminocephalosporinate. Cephalosporin C + H2O + Oxygen <=> (7R)-7-(5-Carboxy-5-oxopentanoyl)aminocephalosporinate + Ammonia + Hydrogen peroxide (R07400, EC 1.4.3.3). Catalysed by D-amino-acid oxidase: NWFMUON74_43520.
* Indole <=> L-Tryptophan. L-Serine + Indole <=> L-Tryptophan + H2O (R00674, EC 4.2.1.20). Catalysed by tryptophan synthase alpha chain: trpA; tryptophan synthase beta chain: trpB_1, trpB_2.
* Urea <=> Urea-1-carboxylate. ATP + Urea + HCO3- <=> ADP + Orthophosphate + Urea-1-carboxylate (R00774, EC 6.3.4.6). Catalysed by urea/guanidine carboxylase: NWFMUON74_63970.
* Urea-1-carboxylate <=> CO2. Urea-1-carboxylate + H2O <=> 2 CO2 + 2 Ammonia (R00005, EC 3.5.1.54). Catalysed by allophanate hydrolase: NWFMUON74_63980.
* L-Arginine <=> L-Citrulline. L-Arginine + H2O <=> L-Citrulline + Ammonia (R00552, EC 3.5.3.6). Catalysed by arginine deiminase: arcA (NWFMUON74_09980).
* L-Arginine <=> Agmatine. L-Arginine <=> Agmatine + CO2 (R00566, EC 4.1.1.19). Catalysed by arginine decarboxylase: NWFMUON74_50750.
* Agmatine <=> N-Carbamoylputrescine. Agmatine + H2O <=> N-Carbamoylputrescine + Ammonia (R01416, EC 3.5.3.12). Catalysed by agmatine deiminase: NWFMUON74_01020.
* Propanoyl-CoA <=> (S)-Methylmalonyl-CoA. ATP + Propanoyl-CoA + HCO3- <=> ADP + Orthophosphate + (S)-Methylmalonyl-CoA (R01859, EC 6.4.1.3). Catalysed by acetyl-CoA/propionyl-CoA/long-chain acyl-CoA carboxylase, biotin carboxylase, biotin carboxyl carrier protein: NWFMUON74_60540; acetyl-CoA/propionyl-CoA carboxylase carboxyl transferase subunit: NWFMUON74_51910; propionyl-CoA/long-chain acyl-CoA carboxylase carboxyl transferase subunit: NWFMUON74_60590; acyl-CoA carboxylase epsilon subunit: NWFMUON74_60580.
* Prephenate <=> 3-(4-Hydroxyphenyl)pyruvate. Prephenate + NAD+ <=> 3-(4-Hydroxyphenyl)pyruvate + CO2 + NADH + H+ (R01728, EC 1.3.1.12). Catalysed by prephenate dehydrogenase: NWFMUON74_01900.
* Isocitrate <=> Oxalosuccinate. Isocitrate + NADP+ <=> Oxalosuccinate + NADPH + H+ (R01899, EC 1.1.1.42). Catalysed by isocitrate dehydrogenase: icd (NWFMUON74_62470).
* Oxalosuccinate <=> 2-Oxoglutarate. Oxalosuccinate <=> 2-Oxoglutarate + CO2 (R00268, EC 1.1.1.42). Catalysed by isocitrate dehydrogenase: icd.
* (S)-Malate <=> Oxaloacetate. (S)-Malate + Quinone <=> Oxaloacetate + Hydroquinone (R00361, EC 1.1.5.4). Catalysed by malate dehydrogenase (quinone): mqo (NWFMUON74_22310).
* (S)-Malate <=> Fumarate. (S)-Malate <=> Fumarate + H2O (R01082, EC 4.2.1.2). Catalysed by fumarate hydratase, class I: NWFMUON74_31540; fumarate hydratase, class II: fumC (NWFMUON74_11360).
* D-Glucose 1-phosphate <=> alpha-D-Glucose 6-phosphate (R00959, EC 5.4.2.2). Catalysed by phosphoglucomutase: pgm (NWFMUON74_16230).
* alpha-D-Glucose 6-phosphate <=> beta-D-Glucose 6-phosphate (R02739, EC 5.3.1.9). Catalysed by glucose-6-phosphate isomerase: pgi (NWFMUON74_63710).
* beta-D-Glucose 6-phosphate <=> D-Glucono-1,5-lactone 6-phosphate. beta-D-Glucose 6-phosphate + NADP+ <=> D-Glucono-1,5-lactone 6-phosphate + NADPH + H+ (R02736, EC 1.1.1.363, 1.1.1.49). Catalysed by glucose-6-phosphate 1-dehydrogenase: zwf (NWFMUON74_41550).
* D-Glucono-1,5-lactone 6-phosphate <=> 6-Phospho-D-gluconate. D-Glucono-1,5-lactone 6-phosphate + H2O <=> 6-Phospho-D-gluconate (R02035, EC 3.1.1.31). Catalysed by 6-phosphogluconolactonase: pgl (NWFMUON74_41570).
* 6-Phospho-D-gluconate <=> D-Ribulose 5-phosphate. 6-Phospho-D-gluconate + NADP+ <=> D-Ribulose 5-phosphate + CO2 + NADPH + H+ (R01528, EC 1.1.1.44). Catalysed by 6-phosphogluconate dehydrogenase: NWFMUON74_69110.
* 6-Phospho-D-gluconate <=> D-Ribulose 5-phosphate. 6-Phospho-D-gluconate + NAD+ <=> D-Ribulose 5-phosphate + CO2 + NADH + H+ (R10221, EC 1.1.1.343). Catalysed by 6-phosphogluconate dehydrogenase: NWFMUON74_69110.
* beta-D-Glucose 6-phosphate <=> D-Glucono-1,5-lactone 6-phosphate. beta-D-Glucose 6-phosphate + NAD+ <=> D-Glucono-1,5-lactone 6-phosphate + NADH + H+ (R10907, EC 1.1.1.363). Catalysed by glucose-6-phosphate 1-dehydrogenase: zwf.
* alpha-D-Glucose 6-phosphate <=> beta-D-Fructose 6-phosphate (R02740, EC 5.3.1.9). Catalysed by glucose-6-phosphate isomerase: pgi.
* alpha-D-Glucose 6-phosphate <=> D-Fructose 6-phosphate (R13199, EC 5.3.1.9). Catalysed by glucose-6-phosphate isomerase: pgi.
* D-Glucose 1-phosphate <=> D-Glucose 6-phosphate (R08639, EC 5.4.2.2). Catalysed by phosphoglucomutase: pgm.
* D-Glucose 6-phosphate <=> D-Glucose. ATP + D-Glucose <=> ADP + D-Glucose 6-phosphate (R00299, EC 2.7.1.2). Catalysed by glucokinase: NWFMUON74_50710; glucokinase: NWFMUON74_48530, NWFMUON74_66060, glk (NWFMUON74_66650).
* D-Gluconic acid <=> 6-Phospho-D-gluconate. ATP + D-Gluconic acid <=> ADP + 6-Phospho-D-gluconate (R01737, EC 2.7.1.12). Catalysed by gluconokinase: NWFMUON74_43270.
* D-Glucose 6-phosphate <=> D-Fructose 6-phosphate (R00771, EC 5.3.1.9). Catalysed by glucose-6-phosphate isomerase: pgi.
* D-Glucose 6-phosphate <=> 1D-myo-Inositol 3-phosphate (R07324, EC 5.5.1.4). Catalysed by myo-inositol-1-phosphate synthase: NWFMUON74_70210.
* 1D-myo-Inositol 3-phosphate <=> myo-Inositol. 1D-myo-Inositol 3-phosphate + H2O <=> myo-Inositol + Orthophosphate (R01187, EC 3.1.3.25). Catalysed by myo-inositol-1(or 4)-monophosphatase: suhB_1 (NWFMUON74_25190), impA (NWFMUON74_47130), suhB_2 (NWFMUON74_58540).
* myo-Inositol <=> 2,4,6/3,5-Pentahydroxycyclohexanone. myo-Inositol + NAD+ <=> 2,4,6/3,5-Pentahydroxycyclohexanone + NADH + H+ (R01183, EC 1.1.1.18). Catalysed by myo-inositol 2-dehydrogenase / D-chiro-inositol 1-dehydrogenase: iolG (NWFMUON74_20350).
* Starch <=> D-Glucose 1-phosphate. Starch + Orthophosphate <=> Amylose + D-Glucose 1-phosphate (R02111, EC 2.4.1.1). Catalysed by glycogen phosphorylase: NWFMUON74_59370.
* alpha,alpha-Trehalose <=> D-Glucose. alpha,alpha-Trehalose + H2O <=> 2 D-Glucose (R00010, EC 3.2.1.28). Catalysed by alpha,alpha-trehalase: NWFMUON74_53600.
* L-Homoserine <=> O-Succinyl-L-homoserine. Succinyl-CoA + L-Homoserine <=> CoA + O-Succinyl-L-homoserine (R01777, EC 2.3.1.46). Catalysed by homoserine O-acetyltransferase/O-succinyltransferase: metX (NWFMUON74_62510).
* O-Succinyl-L-homoserine <=> Succinate + L-Cystathionine. O-Succinyl-L-homoserine + L-Cysteine <=> L-Cystathionine + Succinate (R03260, EC 2.5.1.48). Catalysed by cystathionine gamma-synthase: NWFMUON74_11070.
* Succinate <=> Succinyl-CoA. ATP + Succinate + CoA <=> ADP + Orthophosphate + Succinyl-CoA (R00405, EC 6.2.1.5). Catalysed by succinyl-CoA synthetase alpha subunit: sucD (NWFMUON74_63650); succinyl-CoA synthetase beta subunit: sucC (NWFMUON74_63660).
* Succinate <=> Fumarate. Quinone + Succinate <=> Hydroquinone + Fumarate (R02164, EC 1.3.5.1). Catalysed by succinate dehydrogenase flavoprotein subunit: sdhA (NWFMUON74_62070), NWFMUON74_70780; succinate dehydrogenase iron-sulfur subunit: NWFMUON74_62080, sdhB (NWFMUON74_70790); succinate dehydrogenase cytochrome b subunit: sdhC (NWFMUON74_62050); succinate dehydrogenase membrane anchor subunit: sdhD (NWFMUON74_62060).
* L-Threonine <=> Glycine. L-Threonine <=> Glycine + Acetaldehyde (R00751, EC 4.1.2.48). Catalysed by threonine aldolase: NWFMUON74_15440.
* L-Threonine <=> 2-Oxobutanoate. L-Threonine <=> 2-Oxobutanoate + Ammonia (R00996, EC 4.3.1.19). Catalysed by threonine dehydratase: NWFMUON74_46210, ilvA_1, ilvA_2.
* beta-Citronellol <=> (R)-(+)-Citronellal. beta-Citronellol + NAD+ <=> (R)-(+)-Citronellal + NADH + H+ (R10125, EC 1.1.1.-). Catalysed by citronellol/citronellal dehydrogenase: NWFMUON74_01580, NWFMUON74_27840.
* Penicillin <=> Penicilloic acid. Penicillin + H2O <=> Penicilloic acid (R06363, EC 3.5.2.6). Catalysed by beta-lactamase class A: blaC (NWFMUON74_02610), penP (NWFMUON74_42310), NWFMUON74_53030.
* Fe-coproporphyrin III <=> Coproporphyrin III. Fe-coproporphyrin III + 2 H+ <=> Coproporphyrin III + Fe2+ (R11329, EC 4.99.1.9). Catalysed by protoporphyrin/coproporphyrin ferrochelatase: hemH.
* Aminofructose 6-phosphate <=> Iminoerythrose 4-phosphate. Aminofructose 6-phosphate + D-Ribose 5-phosphate <=> Iminoerythrose 4-phosphate + Sedoheptulose 7-phosphate (R06590, EC 2.2.1.1). Catalysed by transketolase: tktA.
* AMP <=> ADP. ATP + AMP <=> 2 ADP (R00127, EC 2.7.4.3). Catalysed by adenylate kinase: adk (NWFMUON74_08900).
* IMP <=> 1-(5'-Phosphoribosyl)-5-formamido-4-imidazolecarboxamide. IMP + H2O <=> 1-(5'-Phosphoribosyl)-5-formamido-4-imidazolecarboxamide (R01127, EC 3.5.4.10). Catalysed by phosphoribosylaminoimidazolecarboxamide formyltransferase / IMP cyclohydrolase: purH (NWFMUON74_63600).
* IMP <=> Xanthosine 5'-phosphate. IMP + NAD+ + H2O <=> Xanthosine 5'-phosphate + NADH + H+ (R01130, EC 1.1.1.205). Catalysed by IMP dehydrogenase: NWFMUON74_62750, guaB (NWFMUON74_62760).
* Xanthosine 5'-phosphate <=> Xanthine. Xanthosine 5'-phosphate + Diphosphate <=> Xanthine + 5-Phospho-alpha-D-ribose 1-diphosphate (R02142, EC 2.4.2.8). Catalysed by hypoxanthine phosphoribosyltransferase: hpt (NWFMUON74_04030).
* Xanthosine 5'-phosphate <=> Xanthosine. Xanthosine 5'-phosphate + H2O <=> Xanthosine + Orthophosphate (R02719, EC 3.1.3.5). Catalysed by 5'-nucleotidase: NWFMUON74_42620; 5'-nucleotidase: nagD (NWFMUON74_67700).
* Xanthosine <=> Xanthine. Xanthosine + H2O <=> Xanthine + D-Ribose (R02143, EC 3.2.2.1). Catalysed by purine nucleosidase: NWFMUON74_35490.
* Xanthosine <=> Xanthine. Xanthosine + Orthophosphate <=> Xanthine + alpha-D-Ribose 1-phosphate (R02297, EC 2.4.2.1). Catalysed by purine-nucleoside phosphorylase: NWFMUON74_60840.
* Sulfate <=> Adenylyl sulfate. ATP + Sulfate <=> Diphosphate + Adenylyl sulfate (R00529, EC 2.7.7.4). Catalysed by bifunctional enzyme CysN/CysC: cysC (NWFMUON74_48930); sulfate adenylyltransferase subunit 1: NWFMUON74_53430; sulfate adenylyltransferase subunit 2: cysD (NWFMUON74_48940), NWFMUON74_53420.
* L-Asparagine <=> L-Aspartate. ATP + L-Aspartate + L-Glutamine + H2O <=> AMP + Diphosphate + L-Asparagine + L-Glutamate (R00578, EC 6.3.5.4). Catalysed by asparagine synthase (glutamine-hydrolysing): asnB_1 (NWFMUON74_24480), NWFMUON74_43870, asnB_2 (NWFMUON74_49280).
* Ethanol <=> Acetaldehyde. Ethanol + NADP+ <=> Acetaldehyde + NADPH + H+ (R00746, EC 1.1.1.2). Catalysed by alcohol dehydrogenase (NADP+): adh (NWFMUON74_66380).
* Ethanol <=> Acetaldehyde. Ethanol + NAD+ <=> Acetaldehyde + NADH + H+ (R00754, EC 1.1.1.1). Catalysed by alcohol dehydrogenase, propanol-preferring: NWFMUON74_33920, NWFMUON74_42640.
* 5-Phosphoribosylamine <=> 5-Phospho-alpha-D-ribose 1-diphosphate. 5-Phosphoribosylamine + Diphosphate + L-Glutamate <=> L-Glutamine + 5-Phospho-alpha-D-ribose 1-diphosphate + H2O (R01072, EC 2.4.2.14). Catalysed by amidophosphoribosyltransferase: purF (NWFMUON74_05910).
* L-Leucine <=> 4-Methyl-2-oxopentanoate. L-Leucine + 2-Oxoglutarate <=> 4-Methyl-2-oxopentanoate + L-Glutamate (R01090, EC 2.6.1.42). Catalysed by branched-chain amino acid aminotransferase: ilvE.
* Butanoyl-CoA <=> Crotonoyl-CoA. Butanoyl-CoA + FAD <=> FADH2 + Crotonoyl-CoA (R01175, EC 1.3.3.6, 1.3.8.1, 1.3.8.7). Catalysed by acyl-CoA oxidase: NWFMUON74_42470; butyryl-CoA dehydrogenase: yngJ (NWFMUON74_37200); acyl-CoA dehydrogenase: NWFMUON74_04500, NWFMUON74_15630, NWFMUON74_28090, NWFMUON74_28140, acd_1 (NWFMUON74_35400), NWFMUON74_37710, NWFMUON74_42240, NWFMUON74_43970, NWFMUON74_51040, fadE13 (NWFMUON74_67450).
* alpha-D-Glucose <=> beta-D-Glucose (R01602, EC 5.1.3.3). Catalysed by aldose 1-epimerase: NWFMUON74_63260.
* beta-D-Glucose <=> beta-D-Glucose 6-phosphate. ATP + beta-D-Glucose <=> ADP + beta-D-Glucose 6-phosphate (R01600, EC 2.7.1.2). Catalysed by glucokinase: NWFMUON74_50710; glucokinase: NWFMUON74_48530, NWFMUON74_66060, glk.
* beta-D-Glucose <=> beta-D-Glucose 6-phosphate. Polyphosphate + beta-D-Glucose <=> Polyphosphate + beta-D-Glucose 6-phosphate (R02187, EC 2.7.1.63). Catalysed by polyphosphate glucokinase: NWFMUON74_25180.
* Apo-[acyl-carrier protein] <=> Acyl-carrier protein. CoA + Apo-[acyl-carrier protein] <=> Adenosine 3',5'-bisphosphate + Acyl-carrier protein (R01625, EC 2.7.8.7). Catalysed by holo-[acyl-carrier protein] synthase: acpS (NWFMUON74_56910); enterobactin synthetase component D / holo-[acyl-carrier protein] synthase: NWFMUON74_22690.
* alpha-D-Glucose <=> alpha-D-Glucose 6-phosphate. ATP + alpha-D-Glucose <=> ADP + alpha-D-Glucose 6-phosphate (R01786, EC 2.7.1.2). Catalysed by glucokinase: NWFMUON74_50710; glucokinase: NWFMUON74_48530, NWFMUON74_66060, glk.
* (S)-3-Hydroxybutanoyl-CoA <=> Acetoacetyl-CoA. (S)-3-Hydroxybutanoyl-CoA + NAD+ <=> Acetoacetyl-CoA + NADH + H+ (R01975, EC 1.1.1.35). Catalysed by 3-hydroxyacyl-CoA dehydrogenase / enoyl-CoA hydratase / 3-hydroxybutyryl-CoA epimerase: NWFMUON74_02710.
* alpha-D-Glucose <=> alpha-D-Glucose 6-phosphate. Polyphosphate + alpha-D-Glucose <=> Polyphosphate + alpha-D-Glucose 6-phosphate (R02189, EC 2.7.1.63). Catalysed by polyphosphate glucokinase: NWFMUON74_25180.
* N-Acetylornithine <=> N-Acetyl-L-glutamate 5-semialdehyde. N-Acetylornithine + 2-Oxoglutarate <=> N-Acetyl-L-glutamate 5-semialdehyde + L-Glutamate (R02283, EC 2.6.1.11). Catalysed by acetylornithine/N-succinyldiaminopimelate aminotransferase: argD (NWFMUON74_46270).
* Prunasin <=> Mandelonitrile. Prunasin + H2O <=> Mandelonitrile + D-Glucose (R02558, EC 3.2.1.21). Catalysed by beta-glucosidase: NWFMUON74_43380; beta-glucosidase: NWFMUON74_34830, NWFMUON74_35080, NWFMUON74_51320.
* Long-chain acyl-CoA <=> Long-chain alcohol. Long-chain acyl-CoA + 2 NADPH + 2 H+ <=> Long-chain alcohol + 2 NADP+ + CoA (R10104, EC 1.2.1.84). Catalysed by alcohol-forming fatty acyl-CoA reductase: NWFMUON74_42600.
* Long-chain alcohol <=> Wax ester. Long-chain acyl-CoA + Long-chain alcohol <=> CoA + Wax ester (R13459, EC 2.3.1.75). Catalysed by wax synthase / diacylglycerol O-acyltransferase: NWFMUON74_06980, NWFMUON74_13670, tgs1.
* Prunasin <=> Amygdalin. Prunasin + D-Glucose <=> Amygdalin + H2O (R02985, EC 3.2.1.21). Catalysed by beta-glucosidase: NWFMUON74_43380; beta-glucosidase: NWFMUON74_34830, NWFMUON74_35080, NWFMUON74_51320.
* (S)-3-Hydroxybutanoyl-CoA <=> Crotonoyl-CoA. (S)-3-Hydroxybutanoyl-CoA <=> Crotonoyl-CoA + H2O (R03026, EC 4.2.1.150, 4.2.1.17). Catalysed by enoyl-CoA hydratase: NWFMUON74_19320, NWFMUON74_25360, NWFMUON74_60010; short-chain-enoyl-CoA hydratase: crt (NWFMUON74_09460); 3-hydroxyacyl-CoA dehydrogenase / enoyl-CoA hydratase / 3-hydroxybutyryl-CoA epimerase: NWFMUON74_02710.
* (S)-2-Methylbutanoyl-CoA <=> 2-Methylbut-2-enoyl-CoA. (S)-2-Methylbutanoyl-CoA + Acceptor <=> 2-Methylbut-2-enoyl-CoA + Reduced acceptor (R03172, EC 1.3.8.1, 1.3.8.5, 1.3.8.7). Catalysed by butyryl-CoA dehydrogenase: yngJ; acyl-CoA dehydrogenase: NWFMUON74_04500, NWFMUON74_15630, NWFMUON74_28090, NWFMUON74_28140, acd_1, NWFMUON74_37710, NWFMUON74_42240, NWFMUON74_43970, NWFMUON74_51040, fadE13; short-chain 2-methylacyl-CoA dehydrogenase: NWFMUON74_64330.
* Links (S)-2-Methylbutanoyl-CoA and CoA. (S)-2-Methylbutanoyl-CoA + Enzyme N6-(dihydrolipoyl)lysine <=> CoA + [Dihydrolipoyllysine-residue (2-methylpropanoyl)transferase] S-(2-methylbutanoyl)dihydrolipoyllysine (R03174, EC 2.3.1.168). Catalysed by 2-oxoisovalerate dehydrogenase E2 component (dihydrolipoyl transacylase): NWFMUON74_60160.
* 5-Phosphoribosylamine <=> 5'-Phosphoribosylglycinamide. ATP + 5-Phosphoribosylamine + Glycine <=> ADP + Orthophosphate + 5'-Phosphoribosylglycinamide (R04144, EC 6.3.4.13). Catalysed by phosphoribosylamine---glycine ligase: purD (NWFMUON74_05600).
* 5'-Phosphoribosylglycinamide <=> 5'-Phosphoribosyl-N-formylglycinamide. 10-Formyltetrahydrofolate + 5'-Phosphoribosylglycinamide <=> Tetrahydrofolate + 5'-Phosphoribosyl-N-formylglycinamide (R04325, EC 2.1.2.2). Catalysed by phosphoribosylglycinamide formyltransferase 1: NWFMUON74_09570, purN (NWFMUON74_63610).
* 5'-Phosphoribosyl-N-formylglycinamide <=> 2-(Formamido)-N1-(5'-phosphoribosyl)acetamidine. ATP + 5'-Phosphoribosyl-N-formylglycinamide + L-Glutamine + H2O <=> ADP + Orthophosphate + 2-(Formamido)-N1-(5'-phosphoribosyl)acetamidine + L-Glutamate (R04463, EC 6.3.5.3). Catalysed by phosphoribosylformylglycinamidine synthase subunit PurS: purS (NWFMUON74_05760); phosphoribosylformylglycinamidine synthase subunit PurQ / glutaminase: purL_1; phosphoribosylformylglycinamidine synthase subunit PurL: purL_2 (NWFMUON74_05830).
* 2-(Formamido)-N1-(5'-phosphoribosyl)acetamidine <=> Aminoimidazole ribotide. ATP + 2-(Formamido)-N1-(5'-phosphoribosyl)acetamidine <=> ADP + Orthophosphate + Aminoimidazole ribotide (R04208, EC 6.3.3.1). Catalysed by phosphoribosylformylglycinamidine cyclo-ligase: purM (NWFMUON74_05950).
* Aminoimidazole ribotide <=> 5-Carboxyamino-1-(5-phospho-D-ribosyl)imidazole. ATP + Aminoimidazole ribotide + HCO3- <=> ADP + Orthophosphate + 5-Carboxyamino-1-(5-phospho-D-ribosyl)imidazole (R07404, EC 6.3.4.18). Catalysed by 5-(carboxyamino)imidazole ribonucleotide synthase: purK (NWFMUON74_60430).
* 5-Carboxyamino-1-(5-phospho-D-ribosyl)imidazole <=> 1-(5-Phospho-D-ribosyl)-5-amino-4-imidazolecarboxylate (R07405, EC 5.4.99.18). Catalysed by 5-(carboxyamino)imidazole ribonucleotide mutase: purE (NWFMUON74_60420).
* 1-(5-Phospho-D-ribosyl)-5-amino-4-imidazolecarboxylate <=> 1-(5'-Phosphoribosyl)-5-amino-4-(N-succinocarboxamide)-imidazole. ATP + 1-(5-Phospho-D-ribosyl)-5-amino-4-imidazolecarboxylate + L-Aspartate <=> ADP + Orthophosphate + 1-(5'-Phosphoribosyl)-5-amino-4-(N-succinocarboxamide)-imidazole (R04591, EC 6.3.2.6). Catalysed by phosphoribosylaminoimidazole-succinocarboxamide synthase: purC (NWFMUON74_55150).
* 1-(5'-Phosphoribosyl)-5-amino-4-(N-succinocarboxamide)-imidazole <=> 1-(5'-Phosphoribosyl)-5-amino-4-imidazolecarboxamide. 1-(5'-Phosphoribosyl)-5-amino-4-(N-succinocarboxamide)-imidazole <=> Fumarate + 1-(5'-Phosphoribosyl)-5-amino-4-imidazolecarboxamide (R04559, EC 4.3.2.2). Catalysed by adenylosuccinate lyase: purB (NWFMUON74_05640).
* 1-(5'-Phosphoribosyl)-5-amino-4-imidazolecarboxamide <=> 1-(5'-Phosphoribosyl)-5-formamido-4-imidazolecarboxamide. 10-Formyltetrahydrofolate + 1-(5'-Phosphoribosyl)-5-amino-4-imidazolecarboxamide <=> Tetrahydrofolate + 1-(5'-Phosphoribosyl)-5-formamido-4-imidazolecarboxamide (R04560, EC 2.1.2.3). Catalysed by phosphoribosylaminoimidazolecarboxamide formyltransferase / IMP cyclohydrolase: purH.
* (2S,3S)-3-Hydroxy-2-methylbutanoyl-CoA <=> 2-Methylacetoacetyl-CoA. (2S,3S)-3-Hydroxy-2-methylbutanoyl-CoA + NAD+ <=> 2-Methylacetoacetyl-CoA + NADH + H+ (R04203, EC 1.1.1.35). Catalysed by 3-hydroxyacyl-CoA dehydrogenase / enoyl-CoA hydratase / 3-hydroxybutyryl-CoA epimerase: NWFMUON74_02710.
* (2S,3S)-3-Hydroxy-2-methylbutanoyl-CoA <=> 2-Methylbut-2-enoyl-CoA. (2S,3S)-3-Hydroxy-2-methylbutanoyl-CoA <=> 2-Methylbut-2-enoyl-CoA + H2O (R04204, EC 4.2.1.17). Catalysed by enoyl-CoA hydratase: NWFMUON74_19320, NWFMUON74_25360, NWFMUON74_60010; 3-hydroxyacyl-CoA dehydrogenase / enoyl-CoA hydratase / 3-hydroxybutyryl-CoA epimerase: NWFMUON74_02710.
* 2-Octaprenyl-6-methoxy-1,4-benzoquinone <=> 2-Octaprenyl-3-methyl-6-methoxy-1,4-benzoquinone. 2-Octaprenyl-6-methoxy-1,4-benzoquinone + S-Adenosyl-L-methionine <=> 2-Octaprenyl-3-methyl-6-methoxy-1,4-benzoquinone + S-Adenosyl-L-homocysteine (R04990). Catalysed by demethylmenaquinone methyltransferase / 2-methoxy-6-polyprenyl-1,4-benzoquinol methylase: menG.
* Diplopterol <=> Squalene. Squalene + H2O <=> Diplopterol (R07323, EC 4.2.1.129). Catalysed by squalene-hopene/tetraprenyl-beta-curcumene cyclase: NWFMUON74_15100.
* dTDP-6-deoxy-beta-L-talose <=> dTDP-L-rhamnose (R10279, EC 5.1.3.25). Catalysed by dTDP-L-rhamnose 4-epimerase: NWFMUON74_18830.
* Very-long-chain acyl-CoA <=> Very-long-chain alpha-carboxyacyl-CoA. ATP + Very-long-chain acyl-CoA + HCO3- <=> ADP + Orthophosphate + Very-long-chain alpha-carboxyacyl-CoA (R13256, EC 6.4.1.-). Catalysed by acetyl-CoA/propionyl-CoA/long-chain acyl-CoA carboxylase, biotin carboxylase, biotin carboxyl carrier protein: NWFMUON74_60540; long-chain acyl-CoA carboxylase carboxyl transferase subunit: accD4 (NWFMUON74_01310), NWFMUON74_23120; propionyl-CoA/long-chain acyl-CoA carboxylase carboxyl transferase subunit: NWFMUON74_60590; acyl-CoA carboxylase epsilon subunit: NWFMUON74_60580.
* Bilirubin <=> Biliverdin. Bilirubin + Oxidised coenzyme F420-(gamma-Glu)n <=> Biliverdin + Reduced coenzyme F420-(gamma-Glu)n (R12481, EC 1.3.98.-). Catalysed by F420H(2)-dependent biliverdin reductase: NWFMUON74_32320, NWFMUON74_68850.
* Links Long-chain (3R)-3-hydroxyacyl-[acyl-carrier protein] and Long-chain trans-2-enoyl-[acyl-carrier protein]. Long-chain (3R)-3-hydroxyacyl-[acyl-carrier protein] <=> Long-chain trans-2-enoyl-[acyl-carrier protein] + H2O (R13260, EC 4.2.1.-). Catalysed by meromycolic acid (3R)-3-hydroxyacyl-[acyl-carrier protein] dehydratase HadAB: NWFMUON74_65160.
* Links Very-long-chain (3R)-3-hydroxyacyl-[acyl-carrier protein] and Very-long-chain 3-oxoacyl-[acyl-carrier protein]. Very-long-chain (3R)-3-hydroxyacyl-[acyl-carrier protein] + NADP+ <=> Very-long-chain 3-oxoacyl-[acyl-carrier protein] + NADPH + H+ (R13263, EC 1.1.1.-). Catalysed by meromycolic acid 3-oxoacyl-[acyl-carrier protein] reductase: NWFMUON74_35760.
* Links Very-long-chain (3R)-3-hydroxyacyl-[acyl-carrier protein] and Very-long-chain trans-2-enoyl-[acyl-carrier protein]. Very-long-chain (3R)-3-hydroxyacyl-[acyl-carrier protein] <=> Very-long-chain trans-2-enoyl-[acyl-carrier protein] + H2O (R13264, EC 4.2.1.-). Catalysed by meromycolic acid (3R)-3-hydroxyacyl-[acyl-carrier protein] dehydratase HadAB: NWFMUON74_65160.
* Links Very-long-chain acyl-[acyl-carrier protein] and Very-long-chain trans-2-enoyl-[acyl-carrier protein]. Very-long-chain acyl-[acyl-carrier protein] + NAD+ <=> Very-long-chain trans-2-enoyl-[acyl-carrier protein] + NADH + H+ (R13265, EC 1.3.1.118). Catalysed by meromycolic acid enoyl-[acyl-carrier protein] reductase: NWFMUON74_35750.
* Meromycolic acid <=> Meromycoloyl-[acp Pks13]. ATP + Meromycolic acid + Acyl-carrier protein <=> AMP + Diphosphate + Meromycoloyl-[acp Pks13] (R13274, EC 6.2.1.-). Catalysed by fatty acyl-AMP ligase FadD32: NWFMUON74_01290, NWFMUON74_58440.
* Trehalose mycolic-beta-ketoester <=> Trehalose monomycolate. Trehalose monomycolate + NADP+ <=> Trehalose mycolic-beta-ketoester + NADPH + H+ (R13276). Catalysed by mycolic acid reductase: NWFMUON74_56210.
* Trehalose monomycolate <=> Trehalose dimycolate + alpha,alpha-Trehalose. 2 Trehalose monomycolate <=> alpha,alpha-Trehalose + Trehalose dimycolate (R13277, EC 2.3.1.122). Catalysed by diacylglycerol O-acyltransferase / trehalose O-mycolyltransferase / mycolyltransferase Ag85: NWFMUON74_01210, fbpB, NWFMUON74_01230, NWFMUON74_01240, NWFMUON74_37470.
* UDP-glucose <=> D-Glucose 1-phosphate. UTP + D-Glucose 1-phosphate <=> Diphosphate + UDP-glucose (R00289, EC 2.7.7.9). Catalysed by UTP--glucose-1-phosphate uridylyltransferase: NWFMUON74_47950, NWFMUON74_63330.
* UDP-glucose <=> Amylose. UDP-glucose + Amylose <=> UDP + Amylose (R00292, EC 2.4.1.11). Catalysed by glycogen synthase: NWFMUON74_19510.
* Sucrose <=> D-Fructose. Sucrose + H2O <=> D-Fructose + D-Glucose (R00801, EC 3.2.1.20). Catalysed by alpha-glucosidase: NWFMUON74_55230.
* UDP-glucose <=> alpha,alpha'-Trehalose 6-phosphate. UDP-glucose + alpha-D-Glucose 6-phosphate <=> UDP + alpha,alpha'-Trehalose 6-phosphate (R02737, EC 2.4.1.15). Catalysed by trehalose 6-phosphate synthase: otsA (NWFMUON74_05530).
* (S)-3-Methyl-2-oxopentanoic acid + Enzyme N6-(lipoyl)lysine <=> [Dihydrolipoyllysine-residue (2-methylpropanoyl)transferase] S-(2-methylbutanoyl)dihydrolipoyllysine + CO2 (R04225, EC 1.2.4.4). Catalysed by 2-oxoisovalerate dehydrogenase E1 component subunit alpha: NWFMUON74_60140; 2-oxoisovalerate dehydrogenase E1 component subunit beta: NWFMUON74_60150; 2-oxoisovalerate dehydrogenase E1 component: NWFMUON74_41640.
* Prephytoene diphosphate <=> all-trans-Phytoene + Diphosphate (R07270, EC 2.5.1.32). Catalysed by 15-cis-phytoene synthase: crtB, NWFMUON74_36080, NWFMUON74_48450.
* Enzyme N6-(dihydrolipoyl)lysine + NAD+ <=> Enzyme N6-(lipoyl)lysine + NADH + H+ (R07618, EC 1.8.1.4). Catalysed by dihydrolipoyl dehydrogenase: NWFMUON74_52540, NWFMUON74_66880.
* Long-chain acyl-[acyl-carrier protein] + NAD+ <=> Long-chain trans-2-enoyl-[acyl-carrier protein] + NADH + H+ (R13261, EC 1.3.1.118). Catalysed by meromycolic acid enoyl-[acyl-carrier protein] reductase: NWFMUON74_35750.

[Other genes on the map]
* fabH1 (NWFMUON74_49000): 3-oxoacyl-[acyl-carrier-protein] synthase 3 protein 1 [K11608; EC 2.3.1.301]
* fabH_2 (NWFMUON74_67100): 3-oxoacyl-[acyl-carrier-protein] synthase 3 [K11608; EC 2.3.1.301]
* fabH_3 (NWFMUON74_68100): 3-oxoacyl-[acyl-carrier-protein] synthase 3 [K11608; EC 2.3.1.301]
* NWFMUON74_01300: polyketide synthase [K12437]
* NWFMUON74_34970: RNA-binding protein [K21162]
* NWFMUON74_34980: hypothetical protein [K21163]

This pathway is Biosynthesis of secondary metabolites - Nocardia wallacei.
KEGG pathway nwl01110

[Modules complete in this genome]
* Valine/isoleucine biosynthesis, pyruvate => valine / 2-oxobutanoate => isoleucine (M00019)
* C10-C20 isoprenoid biosynthesis, bacteria (M00364)
* C10-C20 isoprenoid biosynthesis, archaea (M00365)
* Histidine biosynthesis, PRPP => histidine (M00026)
* Pantothenate biosynthesis, valine/L-aspartate => pantothenate (M00119)
* Threonine biosynthesis, aspartate => homoserine => threonine (M00018)
* C5 isoprenoid biosynthesis, non-mevalonate pathway (M00096)
* Lycopene biosynthesis, geranylgeranyl-PP => lycopene (M00097)
* Leucine biosynthesis, 2-oxoisovalerate => 2-oxoisocaproate (M00432)
* Siroheme biosynthesis, glutamyl-tRNA => siroheme (M00846)
* dTDP-L-Rha biosynthesis, Glc-1P => dTDP-L-Rha (M00793)

[Related pathways]
* Glycolysis / Gluconeogenesis; Citrate cycle (TCA cycle); Pentose phosphate pathway; Ascorbate and aldarate metabolism; Steroid biosynthesis; Ubiquinone and other terpenoid-quinone biosynthesis; Arginine biosynthesis; Purine metabolism; Alanine, aspartate and glutamate metabolism; Tetracycline biosynthesis; Glycine, serine and threonine metabolism; Monobactam biosynthesis; Cysteine and methionine metabolism; Valine, leucine and isoleucine degradation; Valine, leucine and isoleucine biosynthesis; Lysine biosynthesis; Penicillin and cephalosporin biosynthesis; Carbapenem biosynthesis; Histidine metabolism; Tryptophan metabolism; Phenylalanine, tyrosine and tryptophan biosynthesis; Novobiocin biosynthesis; Phenazine biosynthesis; Cyanoamino acid metabolism; Starch and sucrose metabolism; Streptomycin biosynthesis; Polyketide sugar unit biosynthesis; Acarbose and validamycin biosynthesis; Glycerophospholipid metabolism; alpha-Linolenic acid metabolism; Glyoxylate and dicarboxylate metabolism; Butanoate metabolism; Riboflavin metabolism; Pantothenate and CoA biosynthesis; Porphyrin metabolism; Terpenoid backbone biosynthesis; Carotenoid biosynthesis; Sesquiterpenoid and triterpenoid biosynthesis; Biosynthesis of various plant secondary metabolites; Biosynthesis of siderophore group nonribosomal peptides; Biosynthesis of vancomycin group antibiotics; Biosynthesis of type II polyketide backbone; Biosynthesis of enediyne antibiotics
